Sulfur metabolism in Escherichia coli KTE36
Subsystem of AGORA2 Escherichia coli KTE36, a genome-scale metabolic model of Escherichia coli KTE36, version 2.01. It holds 14 reactions and 22 genes.

1. S-Alkyl-L-cysteine S-oxide alkyl-sulfenate-lyase
   S-Alkyl-L-cysteine S-oxide ⇌ 2-aminoacrylic acid + Alkyl sulfenate  (cytosol)
   Genes: WP_016235794.1 or WG3_RS01320 or WG3_RS12990

2. Adenosine phosphosulfate reductase (Menaquinol), EC 1.8.4.8
   Menaquinol 8 + Phosphoadenosine phosphosulfate → 2 H+ + Menaquinone 8 + adenosine 3,5-bismonophosphate(4-) + Sulfite  (cytosol)
   Genes: 1169353.3.3459_12.peg

3. 3-Phosphoadenylylsulfate:triglucosyl-1-O-alkyl-2-O-acylglycerol 6-sulfotransferase
   alpha-D-Glucosyl-1,6-alpha-D-glucosyl-1,6-alpha-D-glucosyl-1,3-1-O- alkyl-2-O-acylglycerol + Phosphoadenosine phosphosulfate ⇌ 6-Sulfo-alpha-D-glucosyl-1,6-alpha-D-glucosyl-1,6-alpha-D-glucosyl- 1,3-1-O-alkyl-2-O-acylglycerol + H+ + adenosine 3,5-bismonophosphate(4-)  (cytosol)
   Genes: WP_016235797.1

4. sulfite reductase (NADPH2), EC 1.8.1.2
   5 H+ + 3 NADPH + Sulfite → 3 H2O + Hydrogen sulfide + 3 NADP+  (cytosol)
   Genes: 1169353.3.3460_14.peg or 1169353.3.3461_15.peg

5. Thiosulfate thiol sulfurtransferase
   2 Reduced glutathione + thiosulfate(2-) ⇌ Oxidized glutathione + Hydrogen sulfide + Sulfite  (cytosol)
   Genes: WP_000144556.1
   MetaNetX MNXR84885

6. Thiosulfate Sulfurtransferase, EC 2.8.1.1
   hydrogen cyanide + thiosulfate(2-) ⇌ H+ + Sulfite + thiocyanate  (cytosol)
   Genes: WG3_RS21745
   MetaNetX MNXR68599

7. thiol-containing-reductant:hydroperoxide oxidoreductase
   2 Aryl thiol + Hydroperoxide ⇌ H2O + alcohol + Oxidized thiol-containing reductant (R-S-S-R)  (cytosol)
   Genes: WP_001068682.1

8. 2-mercaptoethanesulfonate,acetoacetate:NADP+ oxidoreductase
   Acetoacetate + Coenzyme M + NADP+ ⇌ CO2 + NADPH + 2-(2-Oxopropylthio)ethanesulfonate  (cytosol)
   Genes: WP_000537432.1

9. S-Methyl-3-phospho-1-thio-D-glycerate phosphohydrolase
   H2O + S-Methyl-3-phospho-1-thio-D-glycerate ⇌ H+ + S-Methyl-1-thio-D-glycerate + phosphate  (cytosol)
   Genes: WG3_RS21950 or WP_001031735.1

10. Sulfoacetaldehyde acetyltransferase, EC 2.3.3.15
   phosphate + Sulfoacetaldehyde → Acetyl phosphate + H+ + Sulfite  (cytosol)
   Genes: WP_001285908.1 or WG3_RS16165

11. Sulfate adenyltransferase, EC 2.7.7.4
   ATP + GTP + H2O + sulfate → 5-adenylyl sulfate(2-) + GDP + phosphate + Diphosphate  (cytosol)
   Genes: WG3_RS02975 and (WP_000372392.1 or WG3_RS02970)
   MetaNetX MNXR69878

12. FMN-dependent monooxygenase taurine
   Reduced FMN + O2 + Taurine → Aminoacetaldehyde + FMN + H2O + H+ + Sulfite  (cytosol)
   Genes: WG3_RS11720 or WP_000055979.1
   MetaNetX MNXR82821

13. AMP,sulfite:thioredoxin-disulfide oxidoreductase(adenosine-5-phosphosulfate-forming), EC 1.8.4.10
   H2O + Phosphoadenosine phosphosulfate + Reduced thioredoxin → AMP + 2 H+ + phosphate + Sulfite + Oxidized thioredoxin  (cytosol)
   Genes: unknown gene and WG3_RS02915
   MetaNetX MNXR81713

14. Thioredoxin reductase (EC 1.8.1.9)
   H+ + NADPH + Oxidized thioredoxin ⇌ NADP+ + Reduced thioredoxin  (cytosol)
   Genes: WG3_RS11960
   MetaNetX MNXR84310